glycolysis V (Pyrococcus) in Collinsella aerofaciens ATCC 25986
Subsystem of Generated by homology with MetaCyc database (JunGeng/Microbiota-D3), a genome-scale metabolic model of Collinsella aerofaciens ATCC 25986. It holds 6 reactions and 7 genes.

reaction | equation | compartment | EC | gene rule | PMID
fructose-bisphosphate aldolase;fructose-1,6-bisphosphate aldolase;D-fructose-1,6-bisphosphate D-glyceraldehyde-3-phosphate-lyase (glycerone-phosphate-forming);fructose bisphosphate aldolase;D-fructose 1,6-bisphosphate aldolase | beta-D-fructose 1,6-bisphosphate ⇌ glycerone phosphate + D-glyceraldehyde 3-phosphate | system | 4.1.2.13 | fba [WP_006234429.1] | -
triose phosphate isomerase;D-glyceraldehyde-3-phosphate aldose-ketose-isomerase;triosephosphate isomerase;triose-phosphate isomerase | D-glyceraldehyde 3-phosphate ⇌ glycerone phosphate | system | 5.3.1.1 | tpiA [WP_006236147.1] or GXM19_RS00310 [WP_006236149.1] | -
2,3-bisphosphoglycerate-independent phosphoglycerate mutase;2,3-bisphosphoglycerate-dependent phosphoglycerate mutase;cofactor-independent phosphoglycerate mutase | 2-phospho-D-glycerate ⇌ 3-phospho-D-glycerate | system | 5.4.2.12 | gpmI [WP_006236146.1] | -
enolase;phosphoglycerate enolase;phosphopyruvate hydratase | 2-phospho-D-glycerate ⇌ phosphoenolpyruvate + H2O | system | 4.2.1.11 | eno [WP_006235898.1] | -
pyruvate kinase | ADP + phosphoenolpyruvate + H+ → ATP + pyruvate | system | 2.7.1.40 | pyk [WP_006235103.1] | -
phosphohexose isomerase;phosphoglucose isomerase;glucose-6-phosphate isomerase;Glucose-6-phosphate isomerase;glucose 6-phosphate isomerase | D-glucose-6-phosphate ⇌ beta-D-fructofuranose 6-phosphate | system | 5.3.1.9 | pgi [WP_006234371.1] | -

Genes: fba, gpmI, eno, tpiA, GXM19_RS00310, pgi, pyk